Pathway: Metabolic pathways - Leclercia sp. LSNIH1 (part 8 of 10)
KEGG pathway lei01100
Organism: Leclercia sp. LSNIH1 (Prokaryotes > Bacteria > Enterobacteria > Leclercia)
The steps and any description are KEGG's general ones. This genome's genes are matched to them by orthology.

Further reactions:
* Dimethyl sulfide <=> Dimethyl sulfoxide. Dimethyl sulfide + Menaquinone + H2O <=> Dimethyl sulfoxide + Menaquinol (R09501, EC 1.8.5.3). Catalysed by anaerobic dimethyl sulfoxide reductase subunit A: C2U54_12480; anaerobic dimethyl sulfoxide reductase subunit C: C2U54_12490.
* L-Methionine <=> L-Methionine S-oxide. L-Methionine + Thioredoxin disulfide + H2O <=> L-Methionine S-oxide + Thioredoxin (R02025, EC 1.8.4.14). Catalysed by L-methionine (R)-S-oxide reductase: C2U54_18825.
* Cob(I)yrinate a,c diamide <=> Adenosyl cobyrinate a,c diamide. Cob(I)yrinate a,c diamide + ATP <=> Adenosyl cobyrinate a,c diamide + Triphosphate (R05220, EC 2.5.1.17). Catalysed by cob(I)alamin adenosyltransferase: cobO.
* 1-(5'-Phosphoribosyl)-5-amino-4-imidazolecarboxamide <=> 5-Amino-4-imidazolecarboxyamide. 1-(5'-Phosphoribosyl)-5-amino-4-imidazolecarboxamide + Diphosphate <=> 5-Amino-4-imidazolecarboxyamide + 5-Phospho-alpha-D-ribose 1-diphosphate (R04378, EC 2.4.2.7). Catalysed by adenine phosphoribosyltransferase: C2U54_10170.
* IMP <=> Inosine. ATP + Inosine <=> ADP + IMP (R01131, EC 2.7.1.73). Catalysed by inosine kinase: C2U54_10205.
* Hypoxanthine <=> Deoxyinosine. Deoxyinosine + Orthophosphate <=> Hypoxanthine + 2-Deoxy-D-ribose 1-phosphate (R02748, EC 2.4.2.1). Catalysed by purine-nucleoside phosphorylase: deoD.
* IMP <=> Hypoxanthine. IMP + Diphosphate <=> Hypoxanthine + 5-Phospho-alpha-D-ribose 1-diphosphate (R01132, EC 2.4.2.8). Catalysed by hypoxanthine phosphoribosyltransferase: C2U54_08915.
* IMP <=> GMP. IMP + Ammonia + NADP+ <=> GMP + NADPH + H+ (R01134, EC 1.7.1.7). Catalysed by GMP reductase: C2U54_08790.
* Dimethylallyl diphosphate <=> tRNA containing 6-isopentenyladenosine. Dimethylallyl diphosphate + tRNA adenine <=> Diphosphate + tRNA containing 6-isopentenyladenosine (R01122, EC 2.5.1.75). Catalysed by tRNA dimethylallyltransferase: C2U54_06855.
* 3-Methyl-2-oxobutanoic acid <=> L-Valine. L-Valine + Pyruvate <=> 3-Methyl-2-oxobutanoic acid + L-Alanine (R01215, EC 2.6.1.66). Catalysed by valine--pyruvate aminotransferase: C2U54_05660; alanine-synthesizing transaminase: C2U54_20810.
* 2-Oxobutanoate <=> Propanoyl-CoA. 2-Oxobutanoate + CoA <=> Propanoyl-CoA + Formate (R06987, EC 2.3.1.54). Catalysed by formate C-acetyltransferase: pflB.
* alpha-D-Glucose <=> D-Fructose (R00878, EC 5.3.1.5). Catalysed by xylose isomerase: xylA (C2U54_05705).
* D-Fructose <=> D-Fructose 6-phosphate. ATP + D-Fructose <=> ADP + D-Fructose 6-phosphate (R00760, EC 2.7.1.4). Catalysed by fructokinase: C2U54_09750, C2U54_24735.
* D-Fructose 1-phosphate <=> Glycerone phosphate. D-Fructose 1-phosphate <=> Glycerone phosphate + D-Glyceraldehyde (R02568, EC 4.1.2.13). Catalysed by fructose-bisphosphate aldolase, class II: C2U54_00335, C2U54_06420; fructose-bisphosphate aldolase, class I: C2U54_20065.
* D-Fructose 1-phosphate <=> D-Fructose 1,6-bisphosphate. ATP + D-Fructose 1-phosphate <=> ADP + D-Fructose 1,6-bisphosphate (R13203, EC 2.7.1.56). Catalysed by 1-phosphofructokinase: C2U54_20395.
* D-Mannose <=> D-Mannose 6-phosphate. Protein N(pi)-phospho-L-histidine + D-Mannose <=> Protein histidine + D-Mannose 6-phosphate (R02630, EC 2.7.1.191). Catalysed by mannose PTS system EIIA component: C2U54_04360, C2U54_08470; mannose PTS system EIIAB component: C2U54_18730; mannose PTS system EIIC component: C2U54_08460, C2U54_18735; mannose PTS system EIID component: C2U54_18740.
* D-Fructose <=> D-Fructose 1-phosphate. Protein N(pi)-phospho-L-histidine + D-Fructose <=> Protein histidine + D-Fructose 1-phosphate (R03232, EC 2.7.1.202). Catalysed by fructose PTS system EIIA component: C2U54_09470; fructose PTS system EIIB component: C2U54_09465; fructose PTS system EIIBC or EIIC component: C2U54_09460, C2U54_20390.
* alpha-D-Glucose <=> beta-D-Glucose (R01602, EC 5.1.3.3). Catalysed by aldose 1-epimerase: galM, C2U54_22175.
* beta-D-Glucose <=> beta-D-Glucose 6-phosphate. ATP + beta-D-Glucose <=> ADP + beta-D-Glucose 6-phosphate (R01600, EC 2.7.1.2). Catalysed by glucokinase: C2U54_21560.
* alpha-D-Glucose 6-phosphate <=> alpha-D-Glucose. Protein N(pi)-phospho-L-histidine + D-Glucose <=> Protein histidine + alpha-D-Glucose 6-phosphate (R02738, EC 2.7.1.199). Catalysed by sugar PTS system EIIA component: C2U54_21705; glucose PTS system EIICB or EIICBA component: C2U54_13615; maltose/glucose PTS system EIICB component: C2U54_15245, C2U54_22065; glucose PTS system EIICBA or EIICB component: C2U54_10355.
* CTP <=> CMP. CTP + H2O <=> CMP + Diphosphate (R00515, EC 3.6.1.65, 3.6.1.9, 3.6.1.-). Catalysed by nucleoside triphosphate diphosphatase: C2U54_23465; nucleoside triphosphate pyrophosphatase: C2U54_02310; (d)CTP diphosphatase: C2U54_14515.
* CMP <=> Cytosine. CMP + H2O <=> Cytosine + D-Ribose 5-phosphate (R00510, EC 3.2.2.10). Catalysed by pyrimidine/purine-5'-nucleotide nucleosidase: C2U54_23530.
* CMP <=> Cytidine. CMP + H2O <=> Cytidine + Orthophosphate (R00511, EC 3.1.3.5, 3.1.3.-). Catalysed by 5'-nucleotidase: C2U54_11200; 5'/3'-nucleotidase: C2U54_23345; pyrimidine 5'-nucleotidase: C2U54_08145; 5'-nucleotidase / UDP-sugar diphosphatase: ushA.
* Cytidine <=> Uridine. Cytidine + H2O <=> Uridine + Ammonia (R01878, EC 3.5.4.5). Catalysed by cytidine deaminase: C2U54_20290.
* Uridine <=> Uracil. Uridine + H2O <=> Uracil + D-Ribose (R01080, EC 3.2.2.3, 3.2.2.8). Catalysed by pyrimidine-specific ribonucleoside hydrolase: C2U54_11100.
* Uracil <=> Cytosine. Cytosine + H2O <=> Uracil + Ammonia (R00974, EC 3.5.4.1). Catalysed by cytosine/creatinine deaminase: C2U54_02860.
* Uracil <=> Pseudouridine 5'-phosphate. Uracil + D-Ribose 5-phosphate <=> Pseudouridine 5'-phosphate + H2O (R01055, EC 4.2.1.70). Catalysed by pseudouridylate synthase: C2U54_20380.
* Cytidine <=> Cytosine. Cytidine + H2O <=> Cytosine + D-Ribose (R02137, EC 3.2.2.8). Catalysed by pyrimidine-specific ribonucleoside hydrolase: C2U54_11100.
* Cytidine <=> Cytosine. Cytidine + Orthophosphate <=> Cytosine + alpha-D-Ribose 1-phosphate (R02296, EC 2.4.2.2). Catalysed by purine/pyrimidine-nucleoside phosphorylase: C2U54_09740.
* CMP <=> Cytidine. ATP + Cytidine <=> ADP + CMP (R00513, EC 2.7.1.48). Catalysed by uridine kinase: C2U54_19935.
* CMP <=> Cytidine. UTP + Cytidine <=> UDP + CMP (R00516). Catalysed by uridine kinase: C2U54_19935.
* CMP <=> Cytidine. GTP + Cytidine <=> GDP + CMP (R00517, EC 2.7.1.48). Catalysed by uridine kinase: C2U54_19935.
* CMP <=> Cytidine. dATP + Cytidine <=> dADP + CMP (R01548). Catalysed by uridine kinase: C2U54_19935.
* CMP <=> Cytidine. dGTP + Cytidine <=> dGDP + CMP (R02091). Catalysed by uridine kinase: C2U54_19935.
* CMP <=> Cytidine. dCTP + Cytidine <=> dCDP + CMP (R02371). Catalysed by uridine kinase: C2U54_19935.
* CMP <=> Cytidine. dUTP + Cytidine <=> dUDP + CMP (R02372). Catalysed by uridine kinase: C2U54_19935.
* CDP <=> CMP. ATP + CMP <=> ADP + CDP (R00512, EC 2.7.4.25). Catalysed by CMP/dCMP kinase: C2U54_12540.
* dCTP <=> dCMP. dCTP + H2O <=> dCMP + Diphosphate (R01668, EC 3.6.1.65). Catalysed by (d)CTP diphosphatase: C2U54_14515.
* dCTP <=> dUTP. dCTP + H2O <=> dUTP + Ammonia (R02325, EC 3.5.4.13). Catalysed by dCTP deaminase: C2U54_19930.
* dUDP <=> dUMP. ATP + dUMP <=> ADP + dUDP (R02098, EC 2.7.4.9). Catalysed by dTMP kinase: C2U54_13600.
* dUTP <=> UTP. UTP + Formate <=> dUTP + CO2 + H2O (R11635, EC 1.1.98.6). Catalysed by ribonucleoside-triphosphate reductase (formate): C2U54_07280.
* CTP <=> dCTP. CTP + Formate <=> dCTP + CO2 + H2O (R11636, EC 1.1.98.6). Catalysed by ribonucleoside-triphosphate reductase (formate): C2U54_07280.
* Cadaverine <=> 5-Aminopentanal. Cadaverine + H2O + Oxygen <=> 5-Aminopentanal + Ammonia + Hydrogen peroxide (R06740, EC 1.4.3.21). Catalysed by primary-amine oxidase: C2U54_17550.
* L-Serine <=> D-Serine (R00589, EC 5.1.1.10). Catalysed by amino-acid racemase: C2U54_00025.
* D-Serine <=> Pyruvate. D-Serine <=> Pyruvate + Ammonia (R00221, EC 4.3.1.18). Catalysed by D-serine dehydratase: dsdA (C2U54_04985).
* L-Serine <=> Dehydroalanine. L-Serine <=> Dehydroalanine + H2O (R00590, EC 4.3.1.17). Catalysed by L-serine dehydratase: C2U54_18710, C2U54_23540.
* L-Serine <=> 5,10-Methylenetetrahydromethanopterin. L-Serine + 5,6,7,8-Tetrahydromethanopterin <=> 5,10-Methylenetetrahydromethanopterin + Glycine + H2O (R09099, EC 2.1.2.1). Catalysed by glycine hydroxymethyltransferase: C2U54_22200.
* D-Glycerate <=> 2-Hydroxy-3-oxopropanoate. D-Glycerate + NAD+ <=> 2-Hydroxy-3-oxopropanoate + NADH + H+ (R01745, EC 1.1.1.60). Catalysed by 2-hydroxy-3-oxopropionate reductase: C2U54_01765, C2U54_12875.
* D-Glycerate <=> 2-Hydroxy-3-oxopropanoate. D-Glycerate + NADP+ <=> 2-Hydroxy-3-oxopropanoate + NADPH + H+ (R01747, EC 1.1.1.60). Catalysed by 2-hydroxy-3-oxopropionate reductase: C2U54_01765, C2U54_12875.
* Chitin <=> N-Acetyl-D-glucosamine. Chitin + H2O <=> N-Acetyl-D-glucosamine + Chitin (R01206, EC 3.2.1.14). Catalysed by chitinase: C2U54_12320, C2U54_14465.
* Chitin <=> Chitobiose. Chitin + H2O <=> Chitobiose + Chitin (R02334, EC 3.2.1.14). Catalysed by chitinase: C2U54_12320, C2U54_14465.
* Chitobiose <=> N-Acetyl-D-glucosamine. Chitobiose + H2O <=> 2 N-Acetyl-D-glucosamine (R00022, EC 3.2.1.52). Catalysed by beta-N-acetylhexosaminidase: C2U54_13650; hexosaminidase: C2U54_07305.
* Uroporphyrinogen I <=> Coproporphyrinogen I. Uroporphyrinogen I <=> Coproporphyrinogen I + 4 CO2 (R04972, EC 4.1.1.37). Catalysed by uroporphyrinogen decarboxylase: C2U54_05985.
* Heme <=> Heme O. Heme + H2O + trans,trans-Farnesyl diphosphate <=> Heme O + Diphosphate (R07411, EC 2.5.1.141). Catalysed by heme o synthase: C2U54_09930.
* Hydroxyproline <=> L-1-Pyrroline-3-hydroxy-5-carboxylate. Hydroxyproline + NAD+ <=> L-1-Pyrroline-3-hydroxy-5-carboxylate + NADH + H+ (R03291, EC 1.5.1.2). Catalysed by pyrroline-5-carboxylate reductase: C2U54_09715.
* Hydroxyproline <=> L-1-Pyrroline-3-hydroxy-5-carboxylate. Hydroxyproline + NADP+ <=> L-1-Pyrroline-3-hydroxy-5-carboxylate + NADPH + H+ (R03293, EC 1.5.1.2). Catalysed by pyrroline-5-carboxylate reductase: C2U54_09715.
* alpha-D-Ribose 1-phosphate <=> D-Ribose 5-phosphate (R01057, EC 5.4.2.2, 5.4.2.7). Catalysed by phosphoglucomutase: C2U54_11265; phosphopentomutase: deoB (C2U54_08195).
* UMP <=> UTP. UTP + H2O <=> UMP + Diphosphate (R00662, EC 3.6.1.9, 3.6.1.-). Catalysed by nucleoside triphosphate diphosphatase: C2U54_23465; nucleoside triphosphate pyrophosphatase: C2U54_02310; UTP pyrophosphatase: C2U54_01640.
* UMP <=> Uridine. UMP + H2O <=> Uridine + Orthophosphate (R00963, EC 3.1.3.5, 3.1.3.-). Catalysed by 5'-nucleotidase: C2U54_11200; 5'/3'-nucleotidase: C2U54_23345; pyrimidine 5'-nucleotidase: C2U54_08145; 5'-nucleotidase / UDP-sugar diphosphatase: ushA.
* UMP <=> Uracil. UMP + Diphosphate <=> Uracil + 5-Phospho-alpha-D-ribose 1-diphosphate (R00966, EC 2.4.2.9). Catalysed by uracil phosphoribosyltransferase: C2U54_21900.
* UMP <=> Uridine. UTP + Uridine <=> UDP + UMP (R00967). Catalysed by uridine kinase: C2U54_19935.
* UMP <=> Uridine. GTP + Uridine <=> GDP + UMP (R00968, EC 2.7.1.48). Catalysed by uridine kinase: C2U54_19935.
* UMP <=> Uridine. ITP + Uridine <=> IDP + UMP (R00970). Catalysed by uridine kinase: C2U54_19935.
* UMP <=> Uridine. dGTP + Uridine <=> dGDP + UMP (R01880). Catalysed by uridine kinase: C2U54_19935.
* UMP <=> Uridine. dTTP + Uridine <=> dTDP + UMP (R02097). Catalysed by uridine kinase: C2U54_19935.
* UMP <=> Uridine. dCTP + Uridine <=> dCDP + UMP (R02327). Catalysed by uridine kinase: C2U54_19935.
* UMP <=> Uridine. dUTP + Uridine <=> dUDP + UMP (R02332). Catalysed by uridine kinase: C2U54_19935.
* UMP <=> Uracil. UMP + H2O <=> Uracil + D-Ribose 5-phosphate (R12955, EC 3.2.2.10). Catalysed by pyrimidine/purine-5'-nucleotide nucleosidase: C2U54_23530.
* Riboflavin <=> FMN. FMN + H2O <=> Riboflavin + Orthophosphate (R00548, EC 3.1.3.102, 3.1.3.2). Catalysed by acid phosphatase (class B): aphA (C2U54_06240); FMN hydrolase / 5-amino-6-(5-phospho-D-ribitylamino)uracil phosphatase: C2U54_12085; FMN hydrolase / 5-amino-6-(5-phospho-D-ribitylamino)uracil phosphatase: C2U54_03725.
* Thiamin diphosphate <=> Thiamin monophosphate. Thiamin diphosphate + H2O <=> Thiamin monophosphate + Orthophosphate (R00615, EC 3.6.1.-). Catalysed by ribosome biogenesis GTPase / thiamine phosphate phosphatase: C2U54_06805.
* Thiamin diphosphate <=> Thiamin triphosphate. Thiamin diphosphate + ADP <=> Thiamin triphosphate + AMP (R11319, EC 2.7.4.3). Catalysed by adenylate kinase: C2U54_10195.
* Inositol 1-phosphate <=> myo-Inositol. Inositol 1-phosphate + H2O <=> myo-Inositol + Orthophosphate (R01185, EC 3.1.3.25). Catalysed by myo-inositol-1(or 4)-monophosphatase: C2U54_22145.
* Menaquinone <=> Menaquinol. Menaquinone + H+ + NADH <=> Menaquinol + NAD+ (R02964, EC 1.6.5.2). Catalysed by NAD(P)H dehydrogenase (quinone): C2U54_16505; NAD(P)H dehydrogenase (quinone): C2U54_13095; NAD(P)H dehydrogenase (quinone): C2U54_07045.
* 2-Polyprenyl-6-methoxyphenol <=> 2-Polyprenyl-6-methoxy-1,4-benzoquinone. 2-Polyprenyl-6-methoxyphenol + Oxygen <=> 2-Polyprenyl-6-methoxy-1,4-benzoquinone + H2O (R08773, EC 1.14.13.-). Catalysed by 2-octaprenyl-6-methoxyphenol hydroxylase: C2U54_00265.
* 2-Polyprenyl-6-methoxy-1,4-benzoquinone <=> 2-Polyprenyl-3-methyl-6-methoxy-1,4-benzoquinone. 2-Polyprenyl-6-methoxy-1,4-benzoquinone + S-Adenosyl-L-methionine <=> 2-Polyprenyl-3-methyl-6-methoxy-1,4-benzoquinone + S-Adenosyl-L-homocysteine (R08774). Catalysed by demethylmenaquinone methyltransferase / 2-methoxy-6-polyprenyl-1,4-benzoquinol methylase: C2U54_03625.
* 2-Polyprenyl-3-methyl-6-methoxy-1,4-benzoquinone <=> 2-Polyprenyl-3-methyl-5-hydroxy-6-methoxy-1,4-benzoquinone. 2-Polyprenyl-3-methyl-6-methoxy-1,4-benzoquinone + Reduced acceptor + Oxygen <=> 2-Polyprenyl-3-methyl-5-hydroxy-6-methoxy-1,4-benzoquinone + Acceptor + H2O (R08775, EC 1.14.13.-). Catalysed by 3-demethoxyubiquinol 3-hydroxylase: ubiF.
* Links Ubiquinol and Ubiquinone. 2 Ubiquinol + Oxygen + 4 H+ <=> 2 Ubiquinone + 2 H2O + 4 H+ (R11325, EC 7.1.1.7). Catalysed by cytochrome bd ubiquinol oxidase subunit I: C2U54_11410, C2U54_16990, C2U54_22725; cytochrome bd ubiquinol oxidase subunit II: cydB (C2U54_11415), cydB (C2U54_16995), cydB (C2U54_22730).
* Links Ubiquinol and Ubiquinone. 2 Ubiquinol + Oxygen + 8 H+ <=> 2 Ubiquinone + 2 H2O + 8 H+ (R11335, EC 7.1.1.3). Catalysed by cytochrome o ubiquinol oxidase subunit II: C2U54_09950; cytochrome o ubiquinol oxidase subunit I: C2U54_09945.
* L-Homocysteine <=> L-Methionine. S-Methyl-L-methionine + L-Homocysteine <=> 2 L-Methionine (R11063, EC 2.1.1.10). Catalysed by homocysteine S-methyltransferase: C2U54_09570.
* meso-2,6-Diaminoheptanedioate <=> UDP-N-acetylmuramoyl-L-alanyl-gamma-D-glutamyl-meso-2,6-diaminopimelate. ATP + UDP-N-acetylmuramoyl-L-alanyl-D-glutamate + meso-2,6-Diaminoheptanedioate <=> ADP + Orthophosphate + UDP-N-acetylmuramoyl-L-alanyl-gamma-D-glutamyl-meso-2,6-diaminopimelate (R02788, EC 6.3.2.13). Catalysed by UDP-N-acetylmuramoyl-L-alanyl-D-glutamate--2,6-diaminopimelate ligase: C2U54_08700.
* UDP-N-acetylmuramoyl-L-alanyl-gamma-D-glutamyl-meso-2,6-diaminopimelate <=> UDP-N-acetylmuramoyl-L-alanyl-D-glutamyl-6-carboxy-L-lysyl-D-alanyl-D-alanine. ATP + UDP-N-acetylmuramoyl-L-alanyl-gamma-D-glutamyl-meso-2,6-diaminopimelate + D-Alanyl-D-alanine <=> ADP + Orthophosphate + UDP-N-acetylmuramoyl-L-alanyl-D-glutamyl-6-carboxy-L-lysyl-D-alanyl-D-alanine (R04617, EC 6.3.2.10). Catalysed by UDP-N-acetylmuramoyl-tripeptide--D-alanyl-D-alanine ligase: C2U54_08705.
* UDP-N-acetylmuramoyl-L-alanyl-D-glutamyl-6-carboxy-L-lysyl-D-alanyl-D-alanine <=> Undecaprenyl-diphospho-N-acetylmuramoyl-L-alanyl-D-glutamyl-meso-2,6-diaminopimeloyl-D-alanyl-D-alanine. UDP-N-acetylmuramoyl-L-alanyl-D-glutamyl-6-carboxy-L-lysyl-D-alanyl-D-alanine + di-trans,poly-cis-Undecaprenyl phosphate <=> UMP + Undecaprenyl-diphospho-N-acetylmuramoyl-L-alanyl-D-glutamyl-meso-2,6-diaminopimeloyl-D-alanyl-D-alanine (R05630, EC 2.7.8.13). Catalysed by phospho-N-acetylmuramoyl-pentapeptide-transferase: C2U54_08710.
* Undecaprenyl-diphospho-N-acetylmuramoyl-L-alanyl-D-glutamyl-meso-2,6-diaminopimeloyl-D-alanyl-D-alanine <=> Undecaprenyl-diphospho-N-acetylmuramoyl-(N-acetylglucosamine)-L-alanyl-D-glutamyl-meso-2,6-diaminopimeloyl-D-alanyl-D-alanine. Undecaprenyl-diphospho-N-acetylmuramoyl-L-alanyl-D-glutamyl-meso-2,6-diaminopimeloyl-D-alanyl-D-alanine + UDP-N-acetyl-alpha-D-glucosamine <=> Undecaprenyl-diphospho-N-acetylmuramoyl-(N-acetylglucosamine)-L-alanyl-D-glutamyl-meso-2,6-diaminopimeloyl-D-alanyl-D-alanine + UDP (R05032, EC 2.4.1.227). Catalysed by UDP-N-acetylglucosamine--N-acetylmuramyl-(pentapeptide) pyrophosphoryl-undecaprenol N-acetylglucosamine transferase: murG (C2U54_08725).
* UDP-glucose <=> D-Glucose 1-phosphate. UDP-glucose + H2O <=> UMP + D-Glucose 1-phosphate (R00287, EC 3.6.1.9). Catalysed by nucleoside triphosphate diphosphatase: C2U54_23465.
* Sucrose <=> D-Glucose + D-Fructose. Sucrose + H2O <=> D-Fructose + D-Glucose (R00801, EC 3.2.1.20, 3.2.1.26). Catalysed by alpha-glucosidase: C2U54_09785, C2U54_24875; beta-fructofuranosidase: C2U54_24750.
* alpha,alpha-Trehalose <=> D-Glucose. alpha,alpha-Trehalose + H2O <=> 2 D-Glucose (R00010, EC 3.2.1.28). Catalysed by alpha,alpha-trehalase: treF (C2U54_03450), treA (C2U54_18575).
* UDP-glucose <=> alpha,alpha'-Trehalose 6-phosphate. UDP-glucose + alpha-D-Glucose 6-phosphate <=> UDP + alpha,alpha'-Trehalose 6-phosphate (R02737, EC 2.4.1.15). Catalysed by trehalose 6-phosphate synthase: C2U54_19165.
* alpha,alpha'-Trehalose 6-phosphate <=> D-Glucose. H2O + alpha,alpha'-Trehalose 6-phosphate <=> D-Glucose + D-Glucose 6-phosphate (R00837, EC 3.2.1.122, 3.2.1.93). Catalysed by trehalose-6-phosphate hydrolase: treC (C2U54_07285); maltose-6'-phosphate glucosidase: C2U54_22070.
* alpha,alpha'-Trehalose 6-phosphate <=> alpha,alpha-Trehalose. alpha,alpha'-Trehalose 6-phosphate + H2O <=> alpha,alpha-Trehalose + Orthophosphate (R02778, EC 3.1.3.12). Catalysed by trehalose 6-phosphate phosphatase: C2U54_19170.
* UDP-glucose <=> Cellulose. UDP-glucose + Cellulose <=> UDP + Cellulose (R02889, EC 2.4.1.12). Catalysed by cellulose synthase (UDP-forming): bcsA (C2U54_01485).
* Cellobiose <=> D-Glucose. Cellobiose + H2O <=> 2 D-Glucose (R00306, EC 3.2.1.21). Catalysed by beta-glucosidase: C2U54_20220.
* Cellodextrin <=> Cellobiose. Cellodextrin + (n-2) H2O <=> (n-2) D-Glucose + Cellobiose (R02887, EC 3.2.1.21). Catalysed by beta-glucosidase: C2U54_20220.
* beta-D-Glucoside <=> D-Glucose. beta-D-Glucoside + H2O <=> D-Glucose + ROH (R03527, EC 3.2.1.21). Catalysed by beta-glucosidase: C2U54_20220.
* D-Glucuronolactone <=> D-Glucarate. D-Glucuronolactone + NAD+ + 2 H2O <=> D-Glucarate + NADH + H+ (R02957, EC 1.2.1.3). Catalysed by aldehyde dehydrogenase (NAD+): C2U54_07720.
* D-Glucarate <=> 5-Dehydro-4-deoxy-D-glucarate. D-Glucarate <=> 5-Dehydro-4-deoxy-D-glucarate + H2O (R02752, EC 4.2.1.40). Catalysed by glucarate dehydratase: gudD (C2U54_23490).
* 5-Dehydro-4-deoxy-D-glucarate <=> 2-Hydroxy-3-oxopropanoate. 5-Dehydro-4-deoxy-D-glucarate <=> Pyruvate + 2-Hydroxy-3-oxopropanoate (R02754, EC 4.1.2.20). Catalysed by 2-dehydro-3-deoxyglucarate aldolase: C2U54_01770.
* D-Glucarate <=> 2-Dehydro-3-deoxy-D-glucarate. D-Glucarate <=> 2-Dehydro-3-deoxy-D-glucarate + H2O (R08056, EC 4.2.1.40). Catalysed by glucarate dehydratase: gudD.
* L-Gulonate <=> D-Fructuronate. L-Gulonate + NAD+ <=> D-Fructuronate + NADH + H+ (R10848, EC 1.1.1.380). Catalysed by L-gulonate 5-dehydrogenase: C2U54_15695.
* L-Xylulose <=> L-Xylulose 1-phosphate. ATP + L-Xylulose <=> ADP + L-Xylulose 1-phosphate (R01902, EC 2.7.1.5). Catalysed by rhamnulokinase: C2U54_04275.
* L-Xylulose 1-phosphate <=> Glycolaldehyde. L-Xylulose 1-phosphate <=> Glycerone phosphate + Glycolaldehyde (R01785, EC 4.1.2.19). Catalysed by rhamnulose-1-phosphate aldolase: C2U54_04285.
* L-Arabinose <=> L-Ribulose (R01761, EC 5.3.1.4). Catalysed by L-arabinose isomerase: C2U54_08585.
* O-Succinyl-L-homoserine <=> 2-Oxobutanoate. O-Succinyl-L-homoserine + H2O <=> 2-Oxobutanoate + Succinate + Ammonia (R00999, EC 2.5.1.48). Catalysed by cystathionine gamma-synthase: C2U54_04110.
* O-Succinyl-L-homoserine <=> L-Homocysteine. O-Succinyl-L-homoserine + Hydrogen sulfide <=> L-Homocysteine + Succinate (R01288, EC 2.5.1.48). Catalysed by cystathionine gamma-synthase: C2U54_04110.
* Indolepyruvate <=> Indole-3-acetaldehyde. Indolepyruvate <=> Indole-3-acetaldehyde + CO2 (R01974, EC 4.1.1.74). Catalysed by indolepyruvate decarboxylase: ipdC (C2U54_21570).
* Indole-3-acetaldehyde <=> Indole-3-acetate. Indole-3-acetaldehyde + NAD+ + H2O <=> Indole-3-acetate + NADH + H+ (R02678, EC 1.2.1.3). Catalysed by aldehyde dehydrogenase (NAD+): C2U54_07720.
* (Indol-3-yl)acetamide <=> Indole-3-acetate. (Indol-3-yl)acetamide + H2O <=> Indole-3-acetate + Ammonia (R03096, EC 3.5.1.4). Catalysed by amidase: C2U54_18525.
* Phenylacetyl-CoA <=> Phenylacetic acid. Phenylacetyl-CoA + H2O <=> Phenylacetic acid + CoA (R09840, EC 3.1.2.-). Catalysed by acyl-CoA thioesterase: paaD (C2U54_17500).
* 3-Oxoadipyl-CoA <=> 3-Oxoadipate. Succinyl-CoA + 3-Oxoadipate <=> Succinate + 3-Oxoadipyl-CoA (R02990, EC 2.8.3.6). Catalysed by 3-oxoadipate CoA-transferase, alpha subunit: C2U54_18475; 3-oxoadipate CoA-transferase, beta subunit: C2U54_18470.
* 3,4-Dihydroxyphenylacetaldehyde <=> 3,4-Dihydroxyphenylacetate. 3,4-Dihydroxyphenylacetaldehyde + NAD+ + H2O <=> 3,4-Dihydroxyphenylacetate + NADH + H+ (R03300, EC 1.2.1.39). Catalysed by phenylacetaldehyde dehydrogenase: C2U54_17565.
* 3-Hydroxyanthranilate <=> Cinnavalininate. 2 3-Hydroxyanthranilate + 4 Oxygen <=> Cinnavalininate + 2 Superoxide + 2 Hydrogen peroxide + 2 H+ (R02670, EC 1.11.1.21, 1.11.1.6). Catalysed by catalase: C2U54_14640; catalase-peroxidase: katG.
* Nicotinate D-ribonucleotide <=> Nicotinate. Nicotinate D-ribonucleotide + Diphosphate + ADP + Orthophosphate <=> Nicotinate + 5-Phospho-alpha-D-ribose 1-diphosphate + ATP + H2O + H+ (R01724, EC 6.3.4.21). Catalysed by nicotinate phosphoribosyltransferase: pncB (C2U54_12655).
* Nicotinate <=> Nicotinamide. Nicotinamide + H2O <=> Nicotinate + Ammonia (R01268, EC 3.5.1.19). Catalysed by nicotinamidase/pyrazinamidase: C2U54_14470.
* Nicotinate D-ribonucleotide <=> Deamino-NAD+. Deamino-NAD+ + H2O <=> AMP + Nicotinate D-ribonucleotide (R03004, EC 3.6.1.22, 3.6.1.9). Catalysed by NAD+ diphosphatase: C2U54_05980; nucleoside triphosphate diphosphatase: C2U54_23465.
* Nicotinate D-ribonucleotide <=> Nicotinate D-ribonucleoside. Nicotinate D-ribonucleotide + H2O <=> Nicotinate D-ribonucleoside + Orthophosphate (R03346, EC 3.1.3.5). Catalysed by 5'-nucleotidase: C2U54_11200; 5'/3'-nucleotidase: C2U54_23345; 5'-nucleotidase / UDP-sugar diphosphatase: ushA.
* Nicotinate D-ribonucleoside <=> Nicotinate. Nicotinate D-ribonucleoside + Orthophosphate <=> Nicotinate + alpha-D-Ribose 1-phosphate + H+ (R02295, EC 2.4.2.1). Catalysed by purine-nucleoside phosphorylase: deoD.
* NAD+ <=> NADP+. ATP + NAD+ <=> ADP + NADP+ (R00104, EC 2.7.1.23). Catalysed by NAD+ kinase: C2U54_22555.
* NAD+ <=> NADP+. NADPH + NAD+ <=> NADP+ + NADH (R00112, EC 1.6.1.1). Catalysed by NAD(P) transhydrogenase: C2U54_04010.
* NAD+ <=> Nicotinamide. NAD+ + Histone N6-acetyl-L-lysine + H2O <=> Nicotinamide + Histone-L-lysine + O-Acetyl-ADP-ribose + H+ (R10633, EC 2.3.1.286). Catalysed by NAD-dependent protein deacetylase/lipoamidase: C2U54_13715.
* NAD+ <=> Nicotinamide. NAD+ + Protein N6-acetyl-L-lysine + H2O <=> Nicotinamide + Protein lysine + O-Acetyl-ADP-ribose + H+ (R10634, EC 2.3.1.286). Catalysed by NAD-dependent protein deacetylase/lipoamidase: C2U54_13715.
* NAD+ <=> NADP+. NADPH + NAD+ + H+ <=> NADP+ + NADH + H+ (R13176, EC 7.1.1.1). Catalysed by proton-translocating NAD(P)+ transhydrogenase subunit alpha: pntA (C2U54_15345); proton-translocating NAD(P)+ transhydrogenase subunit beta: C2U54_15350.
* dGDP <=> dGTP. dGTP + Pyruvate <=> dGDP + Phosphoenolpyruvate (R01858, EC 2.7.1.40). Catalysed by pyruvate kinase: C2U54_14870, pyk.
* dGDP <=> dGMP. ATP + dGMP <=> ADP + dGDP (R02090, EC 2.7.4.8). Catalysed by guanylate kinase: C2U54_05280.
* dCDP <=> dCMP. ATP + dCMP <=> ADP + dCDP (R01665, EC 2.7.4.25). Catalysed by CMP/dCMP kinase: C2U54_12540.
* 2-(alpha-D-Mannosyl)-3-phosphoglycerate <=> 2-O-(alpha-D-Mannosyl)-D-glycerate. 2-(alpha-D-Mannosyl)-3-phosphoglycerate + H2O <=> 2-O-(alpha-D-Mannosyl)-D-glycerate + Orthophosphate (R05790, EC 3.1.3.70). Catalysed by mannosyl-3-phosphoglycerate phosphatase: C2U54_19510.
* L-Alanine <=> D-Alanine (R00401, EC 5.1.1.1). Catalysed by alanine racemase: alr (C2U54_06230), alr (C2U54_18605).
* Formate <=> CO2. Formate + NAD+ <=> H+ + CO2 + NADH (R00519, EC 1.17.1.9). Catalysed by formate dehydrogenase major subunit: C2U54_04410, fdnG (C2U54_04415); formate dehydrogenase iron-sulfur subunit: fdxH (C2U54_04420); formate dehydrogenase subunit gamma: C2U54_04425.
* 4-Guanidinobutanamide <=> 4-Guanidinobutanoate. 4-Guanidinobutanamide + H2O <=> 4-Guanidinobutanoate + Ammonia (R03180, EC 3.5.1.4). Catalysed by amidase: C2U54_18525.
* L-Arginine <=> D-Arginine (R00567, EC 5.1.1.10). Catalysed by amino-acid racemase: C2U54_00025.
* Indole <=> L-Tryptophan. L-Tryptophan + H2O <=> Indole + Pyruvate + Ammonia (R00673, EC 4.1.99.1). Catalysed by tryptophanase: tnaA (C2U54_04835).
* Indole <=> L-Tryptophan. L-Serine + Indole <=> L-Tryptophan + H2O (R00674, EC 4.2.1.20). Catalysed by tryptophan synthase alpha chain: C2U54_18045; tryptophan synthase beta chain: trpB.
* 3-Dehydroshikimate <=> Shikimate. Shikimate + PQQ <=> 3-Dehydroshikimate + PQQH2 (R02415, EC 1.1.5.8). Catalysed by quinate dehydrogenase (quinone): C2U54_17145.
* Pyridoxal phosphate <=> Pyridoxamine phosphate. Pyridoxamine phosphate + H2O + Oxygen <=> Pyridoxal phosphate + Ammonia + Hydrogen peroxide (R00277, EC 1.4.3.5). Catalysed by pyridoxamine 5'-phosphate oxidase: pdxH.
* Pyridoxamine phosphate <=> Pyridoxamine. ATP + Pyridoxamine <=> ADP + Pyridoxamine phosphate (R02493, EC 2.7.1.35). Catalysed by pyridoxine kinase: C2U54_15165, pdxK.
* D-Glucono-1,5-lactone <=> D-Glucose. D-Glucose + Ubiquinone <=> D-Glucono-1,5-lactone + Ubiquinol (R06620, EC 1.1.5.2). Catalysed by quinoprotein glucose dehydrogenase: C2U54_08910, C2U54_12855.
* D-Gluconic acid <=> 6-Phospho-D-gluconate. ATP + D-Gluconic acid <=> ADP + 6-Phospho-D-gluconate (R01737, EC 2.7.1.12). Catalysed by gluconokinase: C2U54_03145.
* 2-Dehydro-3-deoxy-D-gluconate <=> (4S)-4,6-Dihydroxy-2,5-dioxohexanoate. 2-Dehydro-3-deoxy-D-gluconate + NAD+ <=> (4S)-4,6-Dihydroxy-2,5-dioxohexanoate + NADH + H+ (R01542, EC 1.1.1.127). Catalysed by 2-dehydro-3-deoxy-D-gluconate 5-dehydrogenase: kduD (C2U54_00065), kduD (C2U54_14660).
* O-Phospho-L-serine <=> L-Cysteine. O-Phospho-L-serine + Hydrogen sulfide <=> L-Cysteine + Orthophosphate (R07274, EC 2.5.1.47). Catalysed by cysteine synthase: cysK.
* Thiamine <=> Thiamin monophosphate. ATP + Thiamine <=> ADP + Thiamin monophosphate (R02134, EC 2.7.1.89). Catalysed by thiamine kinase: C2U54_13645.
* Thymine <=> Thymidine. Thymidine + Orthophosphate <=> Thymine + 2-Deoxy-D-ribose 1-phosphate (R01570, EC 2.4.2.2, 2.4.2.4). Catalysed by thymidine phosphorylase: deoA (C2U54_08190); purine/pyrimidine-nucleoside phosphorylase: C2U54_09740.
* Thymidine <=> dTMP. ATP + Thymidine <=> ADP + dTMP (R01567, EC 2.7.1.21). Catalysed by thymidine kinase: C2U54_18145.
* dTTP <=> dTMP. dTTP + H2O <=> dTMP + Diphosphate (R11323, EC 3.6.1.9, 3.6.1.-). Catalysed by nucleoside triphosphate diphosphatase: C2U54_23465; nucleoside triphosphate pyrophosphatase: C2U54_02310.
* dTMP <=> Thymine. dTMP + H2O <=> Thymine + 2-Deoxy-D-ribose 1-phosphate (R12956, EC 3.2.2.10). Catalysed by pyrimidine/purine-5'-nucleotide nucleosidase: C2U54_23530.
* Thymidine <=> dTMP. dTMP + H2O <=> Thymidine + Orthophosphate (R01569, EC 3.1.3.5, 3.1.3.89, 3.1.3.-). Catalysed by 5'-nucleotidase: C2U54_11200; 5'/3'-nucleotidase: C2U54_23345; 5'-deoxynucleotidase: C2U54_20815; pyrimidine 5'-nucleotidase: C2U54_08145; 5'-nucleotidase / UDP-sugar diphosphatase: ushA.
